Biosynthesis of secondary metabolites - Streptomyces fungicidicus (part 2 of 3)
KEGG pathway sfug01110
Organism: Streptomyces fungicidicus (Prokaryotes > Bacteria > Actinomycetota > Streptomyces)
Genes are placed on KEGG's reference pathway by orthology. The organism may not use every step.
Only part of this genome's gene assignments is listed here.

[Ergothioneine biosynthesis, bacteria, histidine => ergothioneine (module M01062, partly present)]
(5) S-(Hercyn-2-yl)-L-cysteine S-oxide => Ergothioneine. Reaction R11023.

[Zeaxanthin biosynthesis, lycopene => beta-carotene => zeaxanthin (module M01045, partly present)]
(1) Lycopene <=> gamma-Carotene (R05341, EC 5.5.1.19). Catalysed by lycopene beta-cyclase: CNQ36_26815.
(2) gamma-Carotene <=> beta-Carotene (R03824, EC 5.5.1.19). Catalysed by lycopene beta-cyclase: CNQ36_26815.
(3) beta-Carotene <=> beta-Cryptoxanthin. Reaction R07558.
(4) beta-Cryptoxanthin <=> Zeaxanthin. Reaction R07559.

[Further reactions]
* 3-Oxo-OPC8-CoA <=> OPC6-CoA. OPC6-CoA + Acetyl-CoA <=> CoA + 3-Oxo-OPC8-CoA (R07891, EC 2.3.1.16). Catalysed by acetyl-CoA acyltransferase: CNQ36_25505.
* 3-Oxo-OPC6-CoA <=> OPC4-CoA. OPC4-CoA + Acetyl-CoA <=> CoA + 3-Oxo-OPC6-CoA (R07895, EC 2.3.1.16). Catalysed by acetyl-CoA acyltransferase: CNQ36_25505.
* 3-Oxo-OPC4-CoA <=> (+)-7-Isojasmonic acid CoA. (+)-7-Isojasmonic acid CoA + Acetyl-CoA <=> CoA + 3-Oxo-OPC4-CoA (R07899, EC 2.3.1.16). Catalysed by acetyl-CoA acyltransferase: CNQ36_25505.
* Acetyl-CoA <=> Acetoacetyl-CoA. 2 Acetyl-CoA <=> CoA + Acetoacetyl-CoA (R00238, EC 2.3.1.16, 2.3.1.9). Catalysed by acetyl-CoA C-acetyltransferase: CNQ36_01150, CNQ36_14075, CNQ36_20225, CNQ36_24605, CNQ36_29535, CNQ36_30875; acetyl-CoA acyltransferase: CNQ36_25505.
* trans-Anhydromevalonate 5-phosphate <=> Isopentenyl phosphate. trans-Anhydromevalonate 5-phosphate <=> Isopentenyl phosphate + CO2 (R12895, EC 4.1.1.126). Catalysed by flavin prenyltransferase: CNQ36_20160.
* Chorismate <=> 2-Amino-2-deoxyisochorismate. 2-Amino-2-deoxyisochorismate + L-Glutamate <=> Chorismate + L-Glutamine (R08956, EC 2.6.1.86). Catalysed by 2-amino-4-deoxychorismate synthase: CNQ36_09440.
* 2-Amino-2-deoxyisochorismate <=> (5S,6S)-6-Amino-5-hydroxycyclohexa-1,3-diene-1-carboxylate. 2-Amino-2-deoxyisochorismate + H2O <=> (5S,6S)-6-Amino-5-hydroxycyclohexa-1,3-diene-1-carboxylate + Pyruvate (R11463, EC 3.3.2.15). Catalysed by trans-2,3-dihydro-3-hydroxyanthranilic acid synthase: CNQ36_29865.
* 2-Succinylbenzoyl-CoA <=> 1,4-Dihydroxy-2-naphthoyl-CoA. 2-Succinylbenzoyl-CoA <=> 1,4-Dihydroxy-2-naphthoyl-CoA + H2O (R07263, EC 4.1.3.36). Catalysed by naphthoate synthase: CNQ36_00850.
* 2-Phosphoglycolate <=> Glycolate. 2-Phosphoglycolate + H2O <=> Glycolate + Orthophosphate (R01334, EC 3.1.3.18). Catalysed by phosphoglycolate phosphatase: CNQ36_15475.
* Glycolate + Oxygen <=> Glyoxylate + Hydrogen peroxide (R00475, EC 1.1.3.15). Catalysed by glycolate dehydrogenase FAD-linked subunit: CNQ36_13260.
* Hydrogen peroxide <=> Oxygen. 2 Hydrogen peroxide <=> Oxygen + 2 H2O (R00009, EC 1.11.1.6). Catalysed by catalase: CNQ36_03475, CNQ36_23615, CNQ36_32365.
* Glyoxylate + L-Glutamate <=> 2-Oxoglutarate + Glycine. Glycine + 2-Oxoglutarate <=> Glyoxylate + L-Glutamate (R00372, EC 2.6.1.-). Catalysed by 2-aminoadipate transaminase: CNQ36_19940, mppQ (CNQ36_25585).
* Glycine <=> L-Serine. 5,10-Methylenetetrahydrofolate + Glycine + H2O <=> Tetrahydrofolate + L-Serine (R00945, EC 2.1.2.1). Catalysed by glycine hydroxymethyltransferase: CNQ36_21790, CNQ36_24430, CNQ36_25030.
* Glycine <=> Ammonia. Glycine + Tetrahydrofolate + NAD+ <=> 5,10-Methylenetetrahydrofolate + Ammonia + CO2 + NADH + H+ (R01221, EC 1.4.1.27). Catalysed by glycine cleavage system P protein (glycine dehydrogenase): CNQ36_05435; dihydrolipoyl dehydrogenase: lpdA (CNQ36_09725); glycine cleavage system T protein (aminomethyltransferase): gcvT (CNQ36_25040); glycine cleavage system H protein: gcvH (CNQ36_25035).
* Demethylmenaquinol <=> Menaquinol. Demethylmenaquinol + S-Adenosyl-L-methionine <=> Menaquinol + S-Adenosyl-L-homocysteine (R09736, EC 2.1.1.163). Catalysed by demethylmenaquinone methyltransferase / 2-methoxy-6-polyprenyl-1,4-benzoquinol methylase: CNQ36_20410, CNQ36_22920.
* 4-Hydroxybenzoate + all-trans-Polyprenyl diphosphate <=> 4-Hydroxy-3-polyprenylbenzoate. all-trans-Polyprenyl diphosphate + 4-Hydroxybenzoate <=> 4-Hydroxy-3-polyprenylbenzoate + Diphosphate (R05000, EC 2.5.1.39). Catalysed by 4-hydroxybenzoate polyprenyltransferase: ubiA (CNQ36_20150).
* 4-Hydroxy-3-polyprenylbenzoate <=> 2-Polyprenylphenol. 2-Polyprenylphenol + CO2 <=> 4-Hydroxy-3-polyprenylbenzoate (R04985, EC 4.1.1.98). Catalysed by 4-hydroxy-3-polyprenylbenzoate decarboxylase: CNQ36_20145; flavin prenyltransferase: CNQ36_20160.
* 2-Methoxy-6-all-trans-polyprenyl-1,4-benzoquinol <=> 5-Methoxy-2-methyl-3-(all-trans-polyprenyl)benzene-1,4-diol. S-Adenosyl-L-methionine + 2-Methoxy-6-all-trans-polyprenyl-1,4-benzoquinol <=> S-Adenosyl-L-homocysteine + 5-Methoxy-2-methyl-3-(all-trans-polyprenyl)benzene-1,4-diol (R09737, EC 2.1.1.201). Catalysed by demethylmenaquinone methyltransferase / 2-methoxy-6-polyprenyl-1,4-benzoquinol methylase: CNQ36_20410, CNQ36_22920.
* Pretetramid <=> 6-Methylpretetramide. S-Adenosyl-L-methionine + Pretetramid <=> S-Adenosyl-L-homocysteine + 6-Methylpretetramide (R09189, EC 2.1.1.-). Catalysed by C-methyltransferase: CNQ36_31185.
* D-Fructose 6-phosphate <=> D-Mannose 6-phosphate. D-Mannose 6-phosphate <=> D-Fructose 6-phosphate (R00772, EC 5.3.1.8). Catalysed by mannose-6-phosphate isomerase: manA (CNQ36_13800).
* D-Mannose 6-phosphate <=> D-Mannose 1-phosphate (R01818, EC 5.4.2.8). Catalysed by phosphomannomutase: CNQ36_13815, CNQ36_22170; mannose-1-phosphate guanylyltransferase / phosphomannomutase: CNQ36_05485.
* D-Mannose 1-phosphate <=> GDP-mannose. GTP + D-Mannose 1-phosphate <=> Diphosphate + GDP-mannose (R00885, EC 2.7.7.13). Catalysed by mannose-1-phosphate guanylyltransferase: CNQ36_13875; mannose-1-phosphate guanylyltransferase / phosphomannomutase: CNQ36_05485.
* L-Galactose <=> L-Galactono-1,4-lactone. L-Galactose + NAD+ <=> L-Galactono-1,4-lactone + NADH + H+ (R07675, EC 1.1.1.122). Catalysed by D-threo-aldose 1-dehydrogenase: CNQ36_03435.
* Isopenicillin N <=> Penicillin N (R04147, EC 5.1.1.17). Catalysed by isopenicillin-N epimerase: CNQ36_15950.
* Anthranilate <=> Anthraniloyl-CoA. ATP + Anthranilate + CoA <=> AMP + Diphosphate + Anthraniloyl-CoA (R00982, EC 6.2.1.32). Catalysed by 2-aminobenzoate-CoA ligase: CNQ36_25195.
* Anthraniloyl-CoA <=> 2-Methylquinolin-4-ol. Anthraniloyl-CoA + 2 Malonyl-CoA <=> 2-Methylquinolin-4-ol + 3 CO2 + 3 CoA (R12049, EC 2.3.1.-). Catalysed by acyl carrier protein: CNQ36_31530.
* Indoleglycerol phosphate <=> Indole. Indoleglycerol phosphate <=> Indole + D-Glyceraldehyde 3-phosphate (R02340, EC 4.2.1.20). Catalysed by tryptophan synthase alpha chain: CNQ36_09010; tryptophan synthase beta chain: trpB.
* L-Methionine <=> S-Adenosyl-L-methionine. Orthophosphate + Diphosphate + S-Adenosyl-L-methionine <=> ATP + L-Methionine + H2O (R00177, EC 2.5.1.6). Catalysed by S-adenosylmethionine synthetase: CNQ36_05895.
* L-4-Hydroxyphenylglycine + L-Arginine + L-Serine <=> Nocardicin G. 5 ATP + 3 L-4-Hydroxyphenylglycine + L-Arginine + L-Serine + H2O <=> 5 AMP + 5 Diphosphate + Nocardicin G + L-4-Hydroxyphenylglycyl-L-arginine (R10880). Catalysed by MbtH protein: CNQ36_06345, CNQ36_10360, CNQ36_25690, CNQ36_33710.
* (S)-DNPA <=> 6-Deoxydihydrokalafungin (R06695). Catalysed by enoyl reductase: CNQ36_22800.
* Reduced FMN + NAD+ <=> FMN + NADH + H+ (R05705, EC 1.5.1.-). Catalysed by flavin reductase ActVB: CNQ36_29940.
* 2-Hydroxy-5-methyl-1-naphthoate <=> 2,7-Dihydroxy-5-methyl-1-naphthoate. 2-Hydroxy-5-methyl-1-naphthoate + 2 Reduced ferredoxin + 2 H+ + Oxygen <=> 2,7-Dihydroxy-5-methyl-1-naphthoate + 2 Oxidized ferredoxin + H2O (R10796, EC 1.14.15.31). Catalysed by 2-hydroxy-5-methyl-1-naphthoate 7-hydroxylase: CNQ36_15300.
* (S)-beta-Tyrosyl-[pcp] <=> (S)-3-Chloro-beta-tyrosyl-[pcp]. (S)-beta-Tyrosyl-[pcp] + FADH2 + Cl- + Oxygen + H+ <=> (S)-3-Chloro-beta-tyrosyl-[pcp] + FAD + 2 H2O (R11368, EC 1.14.19.-). Catalysed by FAD-dependent halogenase: CNQ36_25600.
* delta-Carotene <=> alpha-Carotene (R06962, EC 5.5.1.19). Catalysed by lycopene beta-cyclase: CNQ36_26815.
* (R)-2-Aza-beta-tyrosyl-[pcp] <=> (R)-2-Aza-3-chloro-beta-tyrosyl-[pcp]. (R)-2-Aza-beta-tyrosyl-[pcp] + FADH2 + Cl- + Oxygen + H+ <=> (R)-2-Aza-3-chloro-beta-tyrosyl-[pcp] + FAD + 2 H2O (R11393, EC 1.14.19.-). Catalysed by FAD-dependent halogenase: CNQ36_25600.
* Fe-coproporphyrin III <=> Heme. Fe-coproporphyrin III + 2 Hydrogen peroxide <=> Heme + 2 CO2 + 4 H2O (R11522, EC 1.3.98.5). Catalysed by hydrogen peroxide-dependent heme synthase: CNQ36_25720.
* L-Arogenate <=> L-Phenylalanine. L-Arogenate <=> L-Phenylalanine + H2O + CO2 (R00691, EC 4.2.1.51). Catalysed by prephenate dehydratase: CNQ36_17125.
* O-Acetyl-L-serine + Hydrogen sulfide <=> L-Cysteine. O-Acetyl-L-serine + Hydrogen sulfide <=> L-Cysteine + Acetate (R00897, EC 2.5.1.47). Catalysed by cysteine synthase: CNQ36_04075.
* 3-Dehydroshikimate <=> 3,4-Dihydroxybenzoate. 3-Dehydroshikimate <=> 3,4-Dihydroxybenzoate + H2O (R01627, EC 4.2.1.118). Catalysed by 3-dehydroshikimate dehydratase: CNQ36_30545.
* trans,trans-Farnesyl diphosphate <=> di-trans,poly-cis-Undecaprenyl diphosphate. trans,trans-Farnesyl diphosphate + 8 Isopentenyl diphosphate <=> di-trans,poly-cis-Undecaprenyl diphosphate + 8 Diphosphate (R06447, EC 2.5.1.31). Catalysed by undecaprenyl diphosphate synthase: CNQ36_11380.
* trans,trans-Farnesyl diphosphate <=> (1E,4S,5E,7R)-Germacra-1(10),5-dien-11-ol. trans,trans-Farnesyl diphosphate + H2O <=> (1E,4S,5E,7R)-Germacra-1(10),5-dien-11-ol + Diphosphate (R07647, EC 4.2.3.22). Catalysed by germacradienol/geosmin synthase: CNQ36_25980.
* (1E,4S,5E,7R)-Germacra-1(10),5-dien-11-ol <=> Geosmin. (1E,4S,5E,7R)-Germacra-1(10),5-dien-11-ol + H2O <=> Geosmin + Acetone (R09487, EC 4.1.99.16). Catalysed by germacradienol/geosmin synthase: CNQ36_25980.
* trans,trans-Farnesyl diphosphate <=> (+)-epi-Isozizaene. trans,trans-Farnesyl diphosphate <=> (+)-epi-Isozizaene + Diphosphate (R07830, EC 4.2.3.37). Catalysed by epi-isozizaene synthase: CNQ36_23695.
* Links (+)-epi-Isozizaene and (5S)-Albaflavenol. (+)-epi-Isozizaene + 2 Reduced [2Fe-2S] ferredoxin + 2 H+ + Oxygen <=> (5S)-Albaflavenol + 2 Oxidized [2Fe-2S] ferredoxin + H2O (R08851, EC 1.14.15.39). Catalysed by epi-isozizaene 5-monooxygenase / beta-farnesene synthase: CNQ36_23700.
* Links (5S)-Albaflavenol and Albaflavenone. (5S)-Albaflavenol + 2 Reduced [2Fe-2S] ferredoxin + 2 H+ + Oxygen <=> Albaflavenone + 2 Oxidized [2Fe-2S] ferredoxin + 2 H2O (R08852, EC 1.14.15.39). Catalysed by epi-isozizaene 5-monooxygenase / beta-farnesene synthase: CNQ36_23700.
* Links (+)-epi-Isozizaene and (5R)-Albaflavenol. (+)-epi-Isozizaene + 2 Reduced [2Fe-2S] ferredoxin + 2 H+ + Oxygen <=> (5R)-Albaflavenol + 2 Oxidized [2Fe-2S] ferredoxin + H2O (R08853, EC 1.14.15.39). Catalysed by epi-isozizaene 5-monooxygenase / beta-farnesene synthase: CNQ36_23700.
* Links (5R)-Albaflavenol and Albaflavenone. (5R)-Albaflavenol + 2 Reduced [2Fe-2S] ferredoxin + 2 H+ + Oxygen <=> Albaflavenone + 2 Oxidized [2Fe-2S] ferredoxin + 2 H2O (R08854, EC 1.14.15.39). Catalysed by epi-isozizaene 5-monooxygenase / beta-farnesene synthase: CNQ36_23700.
* trans,trans-Farnesyl diphosphate <=> beta-Farnesene. trans,trans-Farnesyl diphosphate <=> beta-Farnesene + Diphosphate (R08695, EC 4.2.3.47). Catalysed by epi-isozizaene 5-monooxygenase / beta-farnesene synthase: CNQ36_23700.
* Acyl-carrier protein + Malonyl-CoA <=> Malonyl-[acyl-carrier protein]. Malonyl-CoA + Acyl-carrier protein <=> CoA + Malonyl-[acyl-carrier protein] (R01626, EC 2.3.1.39). Catalysed by [acyl-carrier-protein] S-malonyltransferase: CNQ36_10145, CNQ36_10875.
* Acetyl-CoA <=> Malonyl-CoA. ATP + Acetyl-CoA + HCO3- <=> ADP + Orthophosphate + Malonyl-CoA (R00742, EC 6.4.1.2). Catalysed by acetyl-CoA/propionyl-CoA/long-chain acyl-CoA carboxylase, biotin carboxylase, biotin carboxyl carrier protein: CNQ36_22195.
* Acetaldehyde <=> Acetate. Acetaldehyde + NAD+ + H2O <=> Acetate + NADH + H+ (R00710, EC 1.2.1.3). Catalysed by aldehyde dehydrogenase (NAD+): CNQ36_07215, CNQ36_19360, CNQ36_22155.
* Acetate <=> Acetyl-CoA. ATP + Acetate + CoA <=> AMP + Diphosphate + Acetyl-CoA (R00235, EC 6.2.1.1). Catalysed by acetyl-CoA synthetase: acs (CNQ36_19175), CNQ36_26500, CNQ36_31550.
* Propanoyl-CoA + Acetyl-CoA <=> 2-Methylacetoacetyl-CoA. Propanoyl-CoA + Acetyl-CoA <=> CoA + 2-Methylacetoacetyl-CoA (R00927, EC 2.3.1.16). Catalysed by acetyl-CoA acyltransferase: CNQ36_25505.
* cis-beta-D-Glucosyl-2-hydroxycinnamate <=> cis-2-Hydroxycinnamate. cis-beta-D-Glucosyl-2-hydroxycinnamate + H2O <=> cis-2-Hydroxycinnamate + D-Glucose (R04998, EC 3.2.1.21). Catalysed by beta-glucosidase: CNQ36_28425; beta-glucosidase: CNQ36_00430, CNQ36_02080, CNQ36_03575, CNQ36_11490, CNQ36_12730, CNQ36_30235.
* Acetaldehyde <=> Acetate. Acetaldehyde + NADP+ + H2O <=> Acetate + NADPH + H+ (R00711, EC 1.2.1.-). Catalysed by aldehyde dehydrogenase: CNQ36_01390.
* Malonyl-CoA <=> Dodecanoyl-[acyl-carrier protein]. Malonyl-CoA + Acetyl-CoA <=> Dodecanoyl-[acyl-carrier protein] (R11671). Catalysed by 3-oxoacyl-[acyl-carrier protein] reductase: CNQ36_05295, fabG (CNQ36_07760), CNQ36_07875, fabG (CNQ36_10190), CNQ36_20220, CNQ36_21030, CNQ36_26715, CNQ36_33545; [acyl-carrier-protein] S-malonyltransferase: CNQ36_10145, CNQ36_10875.
* L-Aspartate <=> Oxaloacetate. L-Aspartate + 2-Oxoglutarate <=> Oxaloacetate + L-Glutamate (R00355, EC 2.6.1.1). Catalysed by aspartate aminotransferase: CNQ36_20890.
* Phosphoenolpyruvate + Glycerone <=> Pyruvate + Glycerone phosphate (R01012, EC 2.7.1.121). Catalysed by phosphoenolpyruvate---glycerone phosphotransferase subunit DhaK: dhaK (CNQ36_31415).
* Glycerone phosphate <=> sn-Glycerol 1-phosphate. sn-Glycerol 1-phosphate + NAD+ <=> Glycerone phosphate + NADH + H+ (R05679, EC 1.1.1.261). Catalysed by glycerol-1-phosphate dehydrogenase [NAD(P)+]: CNQ36_30965.
* Glycerone phosphate <=> sn-Glycerol 1-phosphate. sn-Glycerol 1-phosphate + NADP+ <=> Glycerone phosphate + NADPH + H+ (R05680, EC 1.1.1.261). Catalysed by glycerol-1-phosphate dehydrogenase [NAD(P)+]: CNQ36_30965.
* Pyruvate <=> Phosphoenolpyruvate. ATP + Pyruvate <=> ADP + Phosphoenolpyruvate (R00200, EC 2.7.1.40). Catalysed by pyruvate kinase: pyk (CNQ36_08900), pyk (CNQ36_24715).
* Pyruvate <=> Acetyl-CoA. Pyruvate + CoA + NAD+ <=> Acetyl-CoA + CO2 + NADH + H+ (R00209, EC 1.2.1.104). Catalysed by pyruvate dehydrogenase E1 component subunit alpha: pdhA (CNQ36_31545); pyruvate dehydrogenase E1 component subunit beta: CNQ36_31540; pyruvate dehydrogenase E1 component: aceE (CNQ36_09740), aceE (CNQ36_10800); dihydrolipoyl dehydrogenase: lpdA; pyruvate dehydrogenase E2 component (dihydrolipoyllysine-residue acetyltransferase): sucB (CNQ36_09730), CNQ36_31535.
* Pyruvate <=> Acetyl-CoA. 2 Reduced ferredoxin + Acetyl-CoA + CO2 + 2 H+ <=> 2 Oxidized ferredoxin + Pyruvate + CoA (R01196, EC 1.2.7.11). Catalysed by 2-oxoglutarate/2-oxoacid ferredoxin oxidoreductase subunit alpha: CNQ36_20665, CNQ36_29730; 2-oxoglutarate/2-oxoacid ferredoxin oxidoreductase subunit beta: CNQ36_20660, CNQ36_29725.
* Oxaloacetate <=> Phosphoenolpyruvate. GTP + Oxaloacetate <=> GDP + Phosphoenolpyruvate + CO2 (R00431, EC 4.1.1.32). Catalysed by phosphoenolpyruvate carboxykinase (GTP): CNQ36_22430.
* Oxaloacetate <=> Phosphoenolpyruvate. ITP + Oxaloacetate <=> IDP + Phosphoenolpyruvate + CO2 (R00726, EC 4.1.1.32). Catalysed by phosphoenolpyruvate carboxykinase (GTP): CNQ36_22430.
* 4-Coumarate <=> 4-Hydroxystyrene. 4-Coumarate <=> 4-Hydroxystyrene + CO2 (R02952, EC 4.1.1.102). Catalysed by flavin prenyltransferase: CNQ36_20160.
* Sinapyl alcohol <=> Syringyl lignin (R03919, EC 1.11.1.21). Catalysed by catalase-peroxidase: katG (CNQ36_32775).
* 3-(4-Hydroxyphenyl)pyruvate <=> (S)-4-Hydroxymandelate. 3-(4-Hydroxyphenyl)pyruvate + Oxygen <=> (S)-4-Hydroxymandelate + CO2 (R06632, EC 1.13.11.46). Catalysed by 4-hydroxymandelate synthase: hppD (CNQ36_25575).
* (S)-4-Hydroxymandelate <=> 4-Hydroxyphenylglyoxylate. (S)-4-Hydroxymandelate + Oxygen <=> 4-Hydroxyphenylglyoxylate + Hydrogen peroxide (R06633, EC 1.1.3.46). Catalysed by 4-hydroxymandelate oxidase: CNQ36_25595.
* 4-Hydroxyphenylglyoxylate <=> L-4-Hydroxyphenylglycine. 4-Hydroxyphenylglyoxylate + L-Tyrosine <=> L-4-Hydroxyphenylglycine + 3-(4-Hydroxyphenyl)pyruvate (R06626, EC 2.6.1.103). Catalysed by (S)-3,5-dihydroxyphenylglycine transaminase: CNQ36_25595.
* L-Tyrosine <=> 3,4-Dihydroxy-L-phenylalanine. L-Tyrosine + Oxygen <=> 3,4-Dihydroxy-L-phenylalanine + H2O (R00731, EC 1.14.18.1). Catalysed by tyrosinase: CNQ36_12290.
* L-Tyrosine <=> 3-(4-Hydroxyphenyl)pyruvate. L-Tyrosine + 2-Oxoglutarate <=> 3-(4-Hydroxyphenyl)pyruvate + L-Glutamate (R00734, EC 2.6.1.1, 2.6.1.9). Catalysed by aspartate aminotransferase: CNQ36_20890; histidinol-phosphate aminotransferase: CNQ36_08020, CNQ36_09085, hisC.
* Tyramine <=> Dopamine. Tyramine + Oxygen + NADH + H+ <=> Dopamine + NAD+ + H2O (R02383, EC 1.14.18.1). Catalysed by tyrosinase: CNQ36_12290.
* L-Tyrosine <=> 3,4-Dihydroxy-L-phenylalanine. L-Tyrosine + Hydrogen peroxide <=> 3,4-Dihydroxy-L-phenylalanine + H2O (R12611, EC 1.11.2.6). Catalysed by L-tyrosine peroxygenase: CNQ36_06410.
* Coniferyl alcohol <=> Guaiacyl lignin (R02596, EC 1.11.1.21). Catalysed by catalase-peroxidase: katG.
* 4-Coumaryl alcohol <=> p-Hydroxyphenyl lignin (R04007, EC 1.11.1.21). Catalysed by catalase-peroxidase: katG.
* all-trans-Neurosporene <=> beta-Zeacarotene (R04801, EC 5.5.1.19). Catalysed by lycopene beta-cyclase: CNQ36_26815.
* Isopentenyl diphosphate + Geranyl diphosphate <=> 2-cis,6-trans-Farnesyl diphosphate. Geranyl diphosphate + Isopentenyl diphosphate <=> 2-cis,6-trans-Farnesyl diphosphate + Diphosphate (R08528, EC 2.5.1.68). Catalysed by short-chain Z-isoprenyl diphosphate synthase: CNQ36_22815.
* Dimethylallyl diphosphate <=> 1-Hydroxy-2-methyl-2-butenyl 4-diphosphate. Dimethylallyl diphosphate + 2 Oxidized ferredoxin + H2O <=> 1-Hydroxy-2-methyl-2-butenyl 4-diphosphate + 2 Reduced ferredoxin + 2 H+ (R08210, EC 1.17.7.4). Catalysed by 4-hydroxy-3-methylbut-2-en-1-yl diphosphate reductase: CNQ36_22975.
* Chorismate <=> 3-[(1-Carboxyvinyl)oxy]benzoate. Chorismate <=> 3-[(1-Carboxyvinyl)oxy]benzoate + H2O (R10666, EC 4.2.1.151). Catalysed by chorismate dehydratase: CNQ36_20240.
* 3-[(1-Carboxyvinyl)oxy]benzoate <=> 6-Amino-6-deoxyfutalosine. S-Adenosyl-L-methionine + 3-[(1-Carboxyvinyl)oxy]benzoate + H2O <=> 6-Amino-6-deoxyfutalosine + L-Methionine + HCO3- (R10667, EC 2.5.1.120). Catalysed by aminodeoxyfutalosine synthase: CNQ36_20170.
* Dehypoxanthine futalosine <=> Cyclic dehypoxanthine futalosine. Dehypoxanthine futalosine + S-Adenosyl-L-methionine <=> Cyclic dehypoxanthine futalosine + 5'-Deoxyadenosine + L-Methionine (R08588, EC 1.21.98.1). Catalysed by cyclic dehypoxanthinyl futalosine synthase: mqnC (CNQ36_20380).
* Cyclic dehypoxanthine futalosine <=> 1,4-Dihydroxy-6-naphthoate. Cyclic dehypoxanthine futalosine <=> 1,4-Dihydroxy-6-naphthoate + Glycerone (R08589, EC 4.1.99.29). Catalysed by 5,8-dihydroxy-2-naphthoate synthase: CNQ36_15460.
* Menaquinone <=> Menaquinol. Menaquinone + H+ + NADH <=> Menaquinol + NAD+ (R02964, EC 1.6.5.2). Catalysed by NAD(P)H dehydrogenase (quinone): CNQ36_01545, CNQ36_20650.
* 6-Amino-6-deoxyfutalosine <=> Futalosine. 6-Amino-6-deoxyfutalosine + H2O <=> Futalosine + Ammonia (R10695, EC 3.5.4.40). Catalysed by aminodeoxyfutalosine deaminase: CNQ36_28350.
* Futalosine <=> Dehypoxanthine futalosine. Futalosine + H2O <=> Dehypoxanthine futalosine + Hypoxanthine (R08587, EC 3.2.2.26). Catalysed by futalosine hydrolase: CNQ36_15455.
* (2S,3S)-2,3-Dihydro-2,3-dihydroxybenzoate <=> 2,3-Dihydroxybenzoate. (2S,3S)-2,3-Dihydro-2,3-dihydroxybenzoate + NAD+ <=> 2,3-Dihydroxybenzoate + NADH + H+ (R01505, EC 1.3.1.28). Catalysed by 2,3-dihydro-2,3-dihydroxybenzoate dehydrogenase: CNQ36_29870.
* 2,3-Dihydroxybenzoate <=> Enterochelin. 6 ATP + 3 2,3-Dihydroxybenzoate + 3 L-Serine <=> Enterochelin + 6 AMP + 6 Diphosphate (R07644, EC 6.3.2.14). Catalysed by 2,3-dihydroxybenzoate---[aryl-carrier protein] ligase: CNQ36_29885.
* Phylloquinol <=> Phylloquinone. Phylloquinone + NADH + H+ <=> Phylloquinol + NAD+ (R03816, EC 1.6.5.2). Catalysed by NAD(P)H dehydrogenase (quinone): CNQ36_01545, CNQ36_20650.
* L-Valine <=> 3-Methyl-2-oxobutanoic acid. L-Valine + Pyruvate <=> 3-Methyl-2-oxobutanoic acid + L-Alanine (R01215, EC 2.6.1.66). Catalysed by alanine-synthesizing transaminase: CNQ36_22635, CNQ36_26650.
* L-Valine <=> 3-Methyl-2-oxobutanoic acid. L-Valine + H2O + NAD+ <=> 3-Methyl-2-oxobutanoic acid + Ammonia + NADH + H+ (R01434, EC 1.4.1.23). Catalysed by valine dehydrogenase (NAD+): CNQ36_16490.
* L-Histidine <=> Histamine. L-Histidine <=> Histamine + CO2 (R01167, EC 4.1.1.22). Catalysed by histidine decarboxylase: CNQ36_34300.
* 2-Oxoglutarate <=> Succinyl-CoA. 2 Reduced ferredoxin + Succinyl-CoA + CO2 + 2 H+ <=> 2 Oxidized ferredoxin + 2-Oxoglutarate + CoA (R01197, EC 1.2.7.11, 1.2.7.3). Catalysed by 2-oxoglutarate/2-oxoacid ferredoxin oxidoreductase subunit alpha: CNQ36_20665, CNQ36_29730; 2-oxoglutarate/2-oxoacid ferredoxin oxidoreductase subunit beta: CNQ36_20660, CNQ36_29725.
* 2-Oxoglutarate <=> Succinyl-CoA. 2-Oxoglutarate + CoA + NAD+ <=> Succinyl-CoA + CO2 + NADH + H+ (R08549, EC 1.2.1.105). Catalysed by dihydrolipoyl dehydrogenase: lpdA; multifunctional 2-oxoglutarate metabolism enzyme: CNQ36_23935.
* L-Glutamate <=> 2-Oxoglutarate. 2 L-Glutamate + NADP+ <=> L-Glutamine + 2-Oxoglutarate + NADPH + H+ (R00114, EC 1.4.1.13). Catalysed by glutamate synthase (NADPH) large chain: CNQ36_08960; glutamate synthase (NADPH) small chain: gltD (CNQ36_08645), gltD (CNQ36_08955).
* L-Glutamate <=> L-Glutamyl 5-phosphate. ATP + L-Glutamate <=> ADP + L-Glutamyl 5-phosphate (R00239, EC 2.7.2.11). Catalysed by glutamate 5-kinase: CNQ36_11755.
* L-Glutamate <=> N-Acetyl-L-glutamate. Acetyl-CoA + L-Glutamate <=> CoA + N-Acetyl-L-glutamate (R00259, EC 2.3.1.1). Catalysed by amino-acid N-acetyltransferase: CNQ36_19550; glutamate N-acetyltransferase / amino-acid N-acetyltransferase: CNQ36_06575; N-acetylglutamate synthase: CNQ36_23230.
* N-Acetyl-L-glutamate <=> N-Acetyl-L-glutamate 5-phosphate. ATP + N-Acetyl-L-glutamate <=> ADP + N-Acetyl-L-glutamate 5-phosphate (R02649, EC 2.7.2.8). Catalysed by acetylglutamate kinase: argB (CNQ36_06570).
* L-Glutamate + L-Aspartate 4-semialdehyde <=> 2-Oxoglutarate + L-2,4-Diaminobutanoate (R06977, EC 2.6.1.76). Catalysed by diaminobutyrate-2-oxoglutarate transaminase: ectB (CNQ36_08060).
* Links L-2,4-Diaminobutanoate and 1,3-Diaminopropane. L-2,4-Diaminobutanoate <=> 1,3-Diaminopropane + CO2 (R07650, EC 4.1.1.86). Catalysed by L-2,4-diaminobutyrate decarboxylase: CNQ36_12655.
* Uroporphyrinogen I <=> Coproporphyrinogen I. Uroporphyrinogen I <=> Coproporphyrinogen I + 4 CO2 (R04972, EC 4.1.1.37). Catalysed by uroporphyrinogen decarboxylase: CNQ36_25550.
* Coproporphyrinogen III <=> Coproporphyrin III. Coproporphyrinogen III + 3 Oxygen <=> Coproporphyrin III + 3 Hydrogen peroxide (R04178, EC 1.3.3.15). Catalysed by protoporphyrinogen/coproporphyrinogen III oxidase: hemG.
* Protoporphyrin <=> Magnesium protoporphyrin. ATP + Protoporphyrin + Magnesium cation + H2O <=> ADP + Orthophosphate + Magnesium protoporphyrin + 2 H+ (R03877, EC 6.6.1.1). Catalysed by magnesium chelatase subunit D: CNQ36_07970.
* Heme <=> Heme O. Heme + H2O + trans,trans-Farnesyl diphosphate <=> Heme O + Diphosphate (R07411, EC 2.5.1.141). Catalysed by heme o synthase: CNQ36_08395.
* Heme O <=> Heme A. Heme O + H2O + 2 Acceptor <=> Heme A + 2 Reduced acceptor (R07412, EC 1.17.99.9). Catalysed by heme a synthase: CNQ36_08375.
* Heme <=> Biliverdin. Heme + 6 Reduced ferredoxin + 3 Oxygen + 6 H+ <=> Biliverdin + Fe2+ + CO + 6 Oxidized ferredoxin + 3 H2O (R11579, EC 1.14.15.20). Catalysed by heme oxygenase (biliverdin-producing, ferredoxin): CNQ36_10065.
* 3-Phospho-D-glycerate <=> 3-Phospho-D-glyceroyl phosphate. ATP + 3-Phospho-D-glycerate <=> ADP + 3-Phospho-D-glyceroyl phosphate (R01512, EC 2.7.2.3). Catalysed by phosphoglycerate kinase: pgk (CNQ36_08500).
* 3-Phospho-D-glycerate <=> 3-Phosphonooxypyruvate. 3-Phospho-D-glycerate + NAD+ <=> 3-Phosphonooxypyruvate + NADH + H+ (R01513, EC 1.1.1.95). Catalysed by D-3-phosphoglycerate dehydrogenase / 2-oxoglutarate reductase: CNQ36_27795.
* L-Serine <=> Pyruvate. L-Serine <=> Pyruvate + Ammonia (R00220, EC 4.3.1.17, 4.3.1.19). Catalysed by L-serine dehydratase: CNQ36_25025; threonine dehydratase: CNQ36_22330, CNQ36_32035.
* L-Serine <=> O-Phospho-L-serine. O-Phospho-L-serine + H2O <=> L-Serine + Orthophosphate (R00582, EC 3.1.3.3). Catalysed by phosphoserine phosphatase: serB (CNQ36_07725).
* O-Phospho-L-serine <=> 3-Phosphonooxypyruvate. O-Phospho-L-serine + 2-Oxoglutarate <=> 3-Phosphonooxypyruvate + L-Glutamate (R04173, EC 2.6.1.52). Catalysed by phosphoserine aminotransferase: CNQ36_15305.
* L-Serine <=> L-Cysteine. L-Serine + Hydrogen sulfide <=> L-Cysteine + H2O (R00891, EC 4.2.1.22). Catalysed by cystathionine beta-synthase: CNQ36_14065.
* L-Serine <=> L-Cystathionine. L-Serine + L-Homocysteine <=> L-Cystathionine + H2O (R01290, EC 4.2.1.22). Catalysed by cystathionine beta-synthase: CNQ36_14065.
* L-Cystathionine <=> L-Cysteine. L-Cystathionine + H2O <=> L-Cysteine + Ammonia + 2-Oxobutanoate (R01001, EC 4.4.1.1). Catalysed by cystathionine gamma-lyase: CNQ36_17270.
* L-Cystathionine <=> L-Homocysteine. L-Cystathionine + H2O <=> L-Homocysteine + Ammonia + Pyruvate (R01286, EC 4.4.1.13). Catalysed by cysteine-S-conjugate beta-lyase: CNQ36_02540.
* L-Homocysteine <=> L-Methionine. 5-Methyltetrahydrofolate + L-Homocysteine <=> Tetrahydrofolate + L-Methionine (R00946, EC 2.1.1.13). Catalysed by 5-methyltetrahydrofolate--homocysteine methyltransferase: metH (CNQ36_06970).
* 2-(2'-Methylthio)ethylmalic acid <=> 3-(2'-Methylthio)ethylmalic acid (R08620, EC 4.2.1.170). Catalysed by 3-isopropylmalate/(R)-2-methylmalate dehydratase large subunit: leuC.
* 2-Oxo-5-methylthiopentanoic acid <=> Homomethionine. 2-Oxo-5-methylthiopentanoic acid + L-Amino acid <=> Homomethionine + 2-Oxo acid (R08622, EC 2.6.1.-). Catalysed by branched-chain amino acid aminotransferase: CNQ36_06260, CNQ36_27835.
* L-Homocysteine <=> L-Methionine. S-Methyl-L-methionine + L-Homocysteine <=> 2 L-Methionine (R11063, EC 2.1.1.10). Catalysed by homocysteine S-methyltransferase: CNQ36_26215.
* D-Glycerate <=> 2-Phospho-D-glycerate. D-Glycerate + ATP <=> 2-Phospho-D-glycerate + ADP (R08572, EC 2.7.1.165). Catalysed by glycerate 2-kinase: CNQ36_27140.
* 2-Phospho-D-glycerate <=> Phosphoenolpyruvate. 2-Phospho-D-glycerate <=> Phosphoenolpyruvate + H2O (R00658, EC 4.2.1.11). Catalysed by enolase 1/2/3: CNQ36_14145.
* 2-Phospho-D-glycerate <=> 3-Phospho-D-glycerate (R01518, EC 5.4.2.11). Catalysed by 2,3-bisphosphoglycerate-dependent phosphoglycerate mutase: CNQ36_15795.
* Ammonia <=> L-Glutamine. L-Glutamine + H2O <=> L-Glutamate + Ammonia (R00256, EC 3.5.1.2, 6.3.5.5). Catalysed by carbamoyl-phosphate synthase large subunit: carB; carbamoyl-phosphate synthase small subunit: CNQ36_05935; phosphoribosylformylglycinamidine synthase subunit PurQ / glutaminase: CNQ36_16525.
* Acarbose <=> Acarbose 7IV-phosphate. ATP + Acarbose <=> ADP + Acarbose 7IV-phosphate (R11184, EC 2.7.1.187). Catalysed by acarbose 7IV-phosphotransferase: CNQ36_29320.
* L-Proline <=> (S)-1-Pyrroline-5-carboxylate. L-Proline + NAD+ <=> (S)-1-Pyrroline-5-carboxylate + NADH + H+ (R01248, EC 1.5.1.2). Catalysed by pyrroline-5-carboxylate reductase: proC (CNQ36_19710).
* L-Proline <=> (S)-1-Pyrroline-5-carboxylate. L-Proline + NADP+ <=> (S)-1-Pyrroline-5-carboxylate + NADPH + H+ (R01251, EC 1.5.1.2). Catalysed by pyrroline-5-carboxylate reductase: proC.
* L-Proline <=> (S)-1-Pyrroline-5-carboxylate. L-Proline + Quinone <=> (S)-1-Pyrroline-5-carboxylate + Hydroquinone (R01253, EC 1.5.5.2). Catalysed by proline dehydrogenase: CNQ36_27815.
* ATP + Glycerol <=> ADP + sn-Glycerol 3-phosphate (R00847, EC 2.7.1.30). Catalysed by glycerol kinase: glpK (CNQ36_06985), glpK (CNQ36_08765).
* Links sn-Glycerol 3-phosphate and Glycerol. sn-Glycerol 3-phosphate + H2O <=> Glycerol + Orthophosphate (R00841, EC 3.1.3.21). Catalysed by glycerol-1-phosphatase: CNQ36_07610.
* Links D-Glyceraldehyde and D-Glycerate. D-Glyceraldehyde + NAD+ + H2O <=> D-Glycerate + NADH + H+ (R01752, EC 1.2.1.3). Catalysed by aldehyde dehydrogenase (NAD+): CNQ36_07215, CNQ36_19360, CNQ36_22155.
* CDP-diacylglycerol <=> Phosphatidylserine. CDP-diacylglycerol + L-Serine <=> CMP + Phosphatidylserine (R01800, EC 2.7.8.8). Catalysed by CDP-diacylglycerol---serine O-phosphatidyltransferase: pssA (CNQ36_27150).
* Phosphatidylserine <=> Phosphatidylethanolamine. Phosphatidylserine <=> Phosphatidylethanolamine + CO2 (R02055, EC 4.1.1.65). Catalysed by phosphatidylserine decarboxylase: CNQ36_27155.
* Phosphatidate <=> CDP-diacylglycerol. CTP + Phosphatidate <=> Diphosphate + CDP-diacylglycerol (R01799, EC 2.7.7.41). Catalysed by phosphatidate cytidylyltransferase: CNQ36_28270.
* Phosphatidate <=> 1-Acyl-sn-glycerol 3-phosphate. Phosphatidate + CoA <=> 1-Acyl-sn-glycerol 3-phosphate + Acyl-CoA (R02241, EC 2.3.1.51). Catalysed by 1-acyl-sn-glycerol-3-phosphate acyltransferase: CNQ36_04780, CNQ36_06505, CNQ36_07475, CNQ36_09460.
* Phosphatidylcholine <=> 1,2-Diacyl-sn-glycerol. Phosphatidylcholine + H2O <=> 1,2-Diacyl-sn-glycerol + Choline phosphate (R01312, EC 3.1.4.3). Catalysed by phospholipase C: CNQ36_30695.
* 1,2-Diacyl-sn-glycerol <=> Phosphatidate. ATP + 1,2-Diacyl-sn-glycerol <=> ADP + Phosphatidate (R02240, EC 2.7.1.107). Catalysed by diacylglycerol kinase (ATP): CNQ36_06835.
* Links Triacylglycerol and 1,2-Diacyl-sn-glycerol. Triacylglycerol + CoA <=> 1,2-Diacyl-sn-glycerol + Acyl-CoA (R02251, EC 2.3.1.20). Catalysed by wax synthase / diacylglycerol O-acyltransferase: CNQ36_03320.
